One subsystem of AGORA2 Escherichia coli KTE60, a genome-scale metabolic model of Escherichia coli KTE60, version 2.01: 22 reactions and 25 genes.

- Acetyl-CoA + Butanoyl-CoA <-> 3-Oxohexanoyl-CoA + Coenzyme A in the cytosol. acetyl-CoA C-acyltransferase (butanoyl-CoA) (r) (EC 2.3.1.16), encoded by (WP_000438745.1 or WP_000531944.1 or A1SS_RS10965 or A1SS_RS18370) or (A1SS_RS18925 or A1SS_RS10965 or WP_000656011.1 or A1SS_RS16180 or A1SS_RS18370 or WP_000786563.1).
- Acetyl-CoA + Hexanoyl-CoA (n-C6:0CoA) <-> 3-Oxooctanoyl-CoA + Coenzyme A in the cytosol. acetyl-CoA C-acyltransferase (hexanoyl-CoA) (r) (EC 2.3.1.16), encoded by WP_000531944.1 or A1SS_RS10965 or A1SS_RS18370 or WP_000438745.1.
- Acetyl-CoA + Octanoyl-CoA (n-C8:0CoA) <-> 3-Oxodecanoyl-CoA + Coenzyme A in the cytosol. acetyl-CoA C-acyltransferase (octanoyl-CoA) (r) (EC 2.3.1.16), encoded by WP_000438745.1 or WP_000531944.1 or A1SS_RS18370 or A1SS_RS10965.
- Acetyl-CoA + Decanoyl-CoA (n-C10:0CoA) <-> 3-Oxododecanoyl-CoA + Coenzyme A in the cytosol. acetyl-CoA C-acyltransferase (decanoyl-CoA) (r) (EC 2.3.1.16), encoded by WP_000438745.1 or A1SS_RS10965 or A1SS_RS18370 or WP_000531944.1.
- Acetyl-CoA + Dodecanoyl-CoA (n-C12:0CoA) <-> 3-Oxotetradecanoyl-CoA + Coenzyme A in the cytosol. acetyl-CoA C-acyltransferase (dodecanoyl-CoA) (r) (EC 2.3.1.16), encoded by WP_000438745.1 or WP_000531944.1 or A1SS_RS18370 or A1SS_RS10965.
- Acetyl-CoA + Tetradecanoyl-CoA (n-C14:0CoA) <-> 3-oxopalmitoyl-CoA(4-) + Coenzyme A in the cytosol. acetyl-CoA C-acyltransferase (tetradecanoyl-CoA) (r) (EC 2.3.1.16), encoded by WP_000438745.1 or WP_000531944.1 or A1SS_RS18370 or A1SS_RS10965.
- Water + O-Acylcarnitine <-> R total + L-Carnitine + proton in the cytosol. O-Acylcarnitine acylhydrolase, encoded by WP_000815434.1 or A1SS_RS06965.
- L-Carnitine + crotonobetainyl-CoA <-> L-Carnitinyl-CoA + crotonobetaine in the cytosol. crotonobetainyl-CoA: carnitine CoA transferase (EC 2.8.3.21), encoded by A1SS_RS20910.
- gamma-butyrobetainyl-CoA + Nicotinamide adenine dinucleotide <-> crotonobetainyl-CoA + proton + Nicotinamide adenine dinucleotide - reduced in the cytosol. Butyrobetainyl-CoA conversion to crotonobetainyl-CoA, no gene assigned.
- cis,cis-11,14-eicosadienoyl-CoA + Water -> Coenzyme A + Cis,Cis-11,14-Eicosadienoic Acid + proton in the cytosol. Acylcoa Hydrolase, Cis, Cis-11, 14-Eicosadienoyl Coenzyme A, encoded by A1SS_RS08670 or A1SS_RS19265.
- (13Z,16Z)-Docosadi-13,16-enoyl-CoA + Water <-> Coenzyme A + 13,16-Docosadienoic acid + 2 proton in the cytosol. (13Z,16Z)-Docosadi-13,16-enoyl-CoA hydrolase, encoded by A1SS_RS08670 or A1SS_RS19265.
- Water + Octanoyl-ACP (n-C8:0ACP) -> acyl carrier protein + proton + octanoate (n-C8:0) in the cytosol. fatty-acyl-ACP hydrolase (EC 3.1.2.21), encoded by A1SS_RS08670 or A1SS_RS19265.
- acyl carrier protein + Acetyl-CoA <-> Acetyl-ACP + Coenzyme A in the cytosol. Acetyl Coenzyme A Acp Transacylase (EC 2.3.1.38), encoded by A1SS_RS04995 and A1SS_RS04975.
- Decanoyl-ACP (n-C10:0ACP) + Water <-> acyl carrier protein + caprate + proton in the cytosol. fatty-acyl-ACP hydrolase, encoded by A1SS_RS08670 or A1SS_RS19265.
- acyl carrier protein + Malonyl-CoA <-> Coenzyme A + Malonyl-[acyl-carrier protein] in the cytosol. Malonyl Coenzyme A-Acp Transacylase (EC 2.3.1.85), encoded by A1SS_RS04990 or A1SS_RS00200.
- (S)-3-Hydroxyacyl-CoA + Nicotinamide adenine dinucleotide <-> 3-Oxoacyl-CoA + proton + Nicotinamide adenine dinucleotide - reduced in the cytosol. (3S)-3-Hydroxyacyl-CoA:NAD+ oxidoreductase, encoded by A1SS_RS18375 or A1SS_RS10960.
- 3-Hydroxybutanoyl-CoA + Nicotinamide adenine dinucleotide phosphate <-> Acetoacetyl-CoA + 2 proton + Nicotinamide adenine dinucleotide phosphate - reduced in the cytosol. (S)-3-Hydroxybutanoyl-CoA:NADP+ oxidoreductase, encoded by WP_000982270.1.
- clupanodonyl CoA + Water -> clupanodonic acid + Coenzyme A + proton in the cytosol. Palmitoyl Coenzyme A Hydrolase (EC 3.1.2.2), encoded by A1SS_RS19265 or A1SS_RS08670.
- 11Z,14Z,17Z-Eicosatrienoyl Coenzyme A + Water -> 11,14,17-Eicosatrienoic acid + Coenzyme A + proton in the cytosol. Palmitoyl Coenzyme A Hydrolase (EC 3.1.2.2), encoded by A1SS_RS08670 or A1SS_RS19265.
- adrenyl coenzyme A + Water -> adrenic acid + Coenzyme A + proton in the cytosol. Palmitoyl Coenzyme A Hydrolase (EC 3.1.2.2), encoded by A1SS_RS08670 or A1SS_RS19265.
- O2 + Palmitoyl-CoA (n-C16:0CoA) + All-trans-Retinol -> Retinyl Palmitate + Coenzyme A + Water in the cytosol. Palmitoyl-CoA:retinol O-acyltransferase, encoded by WP_000086709.1 or A1SS_RS18585 or WP_000584522.1.
- Water + leukotriene C4(2-) <-> L-glutamate + Leukotriene D4 in the cytosol. (5-Glutamyl)-Peptide:Amino-Acid 5-Glutamyltransferase Arachidonic Acid Metabolism (EC 3.4.19.14), encoded by WP_000568394.1 or WP_000513800.1.

Subsystem: Fatty acid oxidation